One subsystem of 65058.66 (emmamglass/PATHGENN), a genome-scale metabolic model of Corynebacterium ulcerans: 18 reactions and 23 genes.
The model file names no subsystems; reactions are grouped by the subsystem or pathway that their identifiers have in BiGG, VMH, KEGG or MetaCyc, so a group may be only a fragment of its pathway.
The model names genes by KEGG entries, such as psyh:D0S48_03255. These are probably homologs, not this organism's own genes.

1. 2-Oxosuccinamate amidohydrolase, EC 3.5.1.-, 3.5.1.3
   2-Oxosuccinamate + H2O <=> Oxaloacetate + NH3  (cytosol)
   Genes: psyh:D0S48_03255 or hgn:E6W36_08880

2. 2-Oxoglutaramate amidohydrolase, EC 3.5.1.-, 3.5.1.111, 3.5.1.3
   2-Oxoglutaramate + H2O <=> NH3 + 2-Oxoglutarate  (cytosol)
   Genes: psyh:D0S48_03255 or hgn:E6W36_08880

3. Glutamate Dehydrogenase 2, EC 1.4.1.3, 1.4.1.4
   H2O + NADP + L-Glutamate <=> NADPH + NH3 + 2-Oxoglutarate + H+  (cytosol)
   Genes: cul:CULC22_01459 or tna:CTN_0818

4. Gaba Transaminase, EC 2.6.1.19
   GABA + 2-Oxoglutarate <=> L-Glutamate + 4-Oxobutanoate  (cytosol)
   Genes: cun:Cul210932_2295

5. Glutamate-Ammonia Ligase, EC 6.3.1.2
   ATP + NH3 + L-Glutamate => ADP + Phosphate + L-Glutamine + H+  (cytosol)
   Genes: cun:Cul210932_1654 or cpg:CP316_07445

6. GLUN, EC 3.5.1.2, 3.5.1.38, 6.3.5.4
   H2O + L-Glutamine => NH3 + L-Glutamate  (cytosol)
   Genes: cul:CULC22_01245 or cul:CULC22_01244 or haxi:HAALTHF_04080n

7. ALT, EC 2.6.1.2
   2-Oxoglutarate + L-Alanine <=> Pyruvate + L-Glutamate  (cytosol)
   Genes: cun:Cul210932_2136

8. L-Alanine:NAD+ oxidoreductase (deaminating), EC 1.4.1.1
   H2O + NAD + L-Alanine <=> NADH + NH3 + Pyruvate + H+  (cytosol)
   Genes: cuc:CULC809_01444

9. Glucosamine--Fructose-6-Phosphate Aminotransferase (Isomerizing), EC 2.6.1.16
   L-Glutamine + D-fructose-6-phosphate <=> L-Glutamate + D-Glucosamine phosphate  (cytosol)
   Genes: cun:Cul210932_1683

10. GOGAT, EC 1.4.1.13
   NADP + 2 L-Glutamate <=> NADPH + 2-Oxoglutarate + L-Glutamine + H+  (cytosol)
   Genes: tna:CTN_0818

11. AS, EC 6.3.5.4
   H2O + ATP + L-Aspartate + L-Glutamine => L-Asparagine + PPi + AMP + L-Glutamate + 2 H+  (cytosol)
   Genes: cun:Cul210932_1615

12. (S)-1-Pyrroline-5-Carboxylate:Nadp+ Oxidoreductase, EC 1.5.1.12
   2 H2O + NADP + 1-Pyrroline-5-carboxylate <=> NADPH + L-Glutamate + H+  (cytosol)

13. ASNN, EC 3.5.1.1, 3.5.1.38
   H2O + L-Asparagine => NH3 + L-Aspartate  (cytosol)
   Genes: cun:Cul210932_0435 or cue:CULC0102_1619

14. ARGSS, EC 6.3.4.5
   Citrulline + ATP + L-Aspartate => L-Argininosuccinate + PPi + AMP + 2 H+  (cytosol)
   Genes: cul:CULC22_01025

15. 2-(Nomega-L-arginino)succinate arginine-lyase (fumarate-forming), EC 4.3.2.1
   L-Argininosuccinate <=> L-Arginine + Fumarate  (cytosol)
   Genes: cun:Cul210932_1060

16. L-Aspartate ammonia-lyase, EC 3.5.1.38, 4.3.1.1
   L-Aspartate <=> NH3 + Fumarate  (cytosol)
   Genes: cul:CULC22_01117

17. Succinate-Semialdehyde Dehydrogenase (Nad(P)+), EC 1.2.1.16, 1.2.1.79
   4-Oxobutanoate + H2O + NADP <=> NADPH + Succinate + 2 H+  (cytosol)
   Genes: cun:Cul210932_2294 or cun:Cul210932_2297 or cun:Cul210932_2146 or cun:Cul210932_0719

18. Succinate-semialdehyde dehydrogenase, EC 1.2.1.16, 1.2.1.24
   H2O + NAD + 4-Oxobutanoate <=> NADH + Succinate + 2 H+  (cytosol)
   Genes: cun:Cul210932_2294 or cun:Cul210932_2297 or cun:Cul210932_2146 or cun:Cul210932_0719

Subsystem: Alanine, aspartate and glutamate metabolism